One subsystem of Path2Models BMID000000141940, a genome-scale metabolic model of Clostridium botulinum A str. ATCC 3502: 1 reaction and 1 gene.
The model assigns no subsystems; reactions are grouped by the KEGG pathway of their KEGG reaction, so a group may be only a fragment of its pathway. Arrows are two-way because the pipeline did not curate directions.

- CoA + acetoacetyl-CoA(4-) ⇌ 2 acetyl-CoA(4-) in the intracellular. Acetyl-CoA:acetyl-CoA C-acetyltransferase (EC 2.3.1.16, 2.3.1.9), encoded by CBO_RS15725. KEGG R00238.

Subsystem: Synthesis and degradation of ketone bodies